Path2Models BMID000000141546: Dioxin degradation
Organism: Methanocaldococcus fervens (strain DSM 4213 / JCM 157852 / AG86)
2 reactions and 2 genes.
The model assigns no subsystems; reactions are grouped by the KEGG pathway of their KEGG reaction, so a group may be only a fragment of its pathway. Arrows are two-way because the pipeline did not curate directions.

1. acetaldehyde:NAD+ oxidoreductase (CoA-acetylating), EC 1.2.1.10
   H(+) + NADH(2-) + acetyl-CoA(4-) <-> CoA + acetaldehyde + NAD(+)  (intracellular)
   Genes: MetaCyc_GHUI_1359_MONOMER

2. R03966, EC 5.3.2.-, 5.3.2.6
   (3E)-2-oxohex-3-enedioate <-> (3E)-2-oxohex-3-enedioate  (intracellular)
   Genes: dmpI